SRR9274824.asm1 (Gibbons-Lab/2021_microbiome_course_data): Transport, Inner Membrane (part 2 of 2)
Organism: an organism or community that the file does not name
209 reactions and 97 genes.
The model file names no subsystems; reactions are grouped by the subsystem or pathway that their identifiers have in BiGG, VMH, KEGG or MetaCyc, so a group may be only a fragment of its pathway.

107. Phosphatidate transport via ABC system (n-C12:0, periplasm)
   ATP [cytosol] + H2O [cytosol] + 1,2-didodecanoyl-sn-glycerol 3-phosphate [cytosol] => ADP [cytosol] + H+ [cytosol] + 1,2-didodecanoyl-sn-glycerol 3-phosphate [periplasm] + Phosphate [cytosol]
   Genes: k141_3_40

108. Phosphatidate transport via ABC system (n-C14:0, periplasm)
   ATP [cytosol] + H2O [cytosol] + 1,2-ditetradecanoyl-sn-glycerol 3-phosphate [cytosol] => ADP [cytosol] + H+ [cytosol] + 1,2-ditetradecanoyl-sn-glycerol 3-phosphate [periplasm] + Phosphate [cytosol]
   Genes: k141_3_40

109. Phosphatidate transport via ABC system (n-C14:1, periplasm)
   ATP [cytosol] + H2O [cytosol] + 1,2-ditetradec-7-enoyl-sn-glycerol 3-phosphate [cytosol] => ADP [cytosol] + H+ [cytosol] + 1,2-ditetradec-7-enoyl-sn-glycerol 3-phosphate [periplasm] + Phosphate [cytosol]
   Genes: k141_3_40

110. Phosphatidate transport via ABC system (n-C16:0, periplasm)
   ATP [cytosol] + H2O [cytosol] + 1,2-dihexadecanoyl-sn-glycerol 3-phosphate [cytosol] => ADP [cytosol] + H+ [cytosol] + 1,2-dihexadecanoyl-sn-glycerol 3-phosphate [periplasm] + Phosphate [cytosol]
   Genes: k141_3_40

111. Phosphatidate transport via ABC system (n-C16:1, periplasm)
   ATP [cytosol] + H2O [cytosol] + 1,2-dihexadec-9-enoyl-sn-glycerol 3-phosphate [cytosol] => ADP [cytosol] + H+ [cytosol] + 1,2-dihexadec-9-enoyl-sn-glycerol 3-phosphate [periplasm] + Phosphate [cytosol]
   Genes: k141_3_40

112. Phosphatidate transport via ABC system (n-C18:0, periplasm)
   ATP [cytosol] + H2O [cytosol] + 1,2-dioctadecanoyl-sn-glycerol 3-phosphate [cytosol] => ADP [cytosol] + H+ [cytosol] + 1,2-dioctadecanoyl-sn-glycerol 3-phosphate [periplasm] + Phosphate [cytosol]
   Genes: k141_3_40

113. Phosphatidate transport via ABC system (n-C18:1, periplasm)
   ATP [cytosol] + H2O [cytosol] + 1,2-dioctadec-11-enoyl-sn-glycerol 3-phosphate [cytosol] => ADP [cytosol] + H+ [cytosol] + 1,2-dioctadec-11-enoyl-sn-glycerol 3-phosphate [periplasm] + Phosphate [cytosol]
   Genes: k141_3_40

114. Phosphatidylethanolamine transport via ABC system (n-C12:0, periplasm)
   ATP [cytosol] + H2O [cytosol] + Phosphatidylethanolamine (didodecanoyl, n-C12:0) [cytosol] => ADP [cytosol] + H+ [cytosol] + Phosphatidylethanolamine (didodecanoyl, n-C12:0) [periplasm] + Phosphate [cytosol]
   Genes: k141_3_40

115. Phosphatidylethanolamine transport via ABC system (n-C14:0, periplasm)
   ATP [cytosol] + H2O [cytosol] + Phosphatidylethanolamine (ditetradecanoyl, n-C14:0) [cytosol] => ADP [cytosol] + H+ [cytosol] + Phosphatidylethanolamine (ditetradecanoyl, n-C14:0) [periplasm] + Phosphate [cytosol]
   Genes: k141_3_40

116. Phosphatidylethanolamine transport via ABC system (n-C14:1, periplasm)
   ATP [cytosol] + H2O [cytosol] + Phosphatidylethanolamine (ditetradec-7-enoyl, n-C14:1) [cytosol] => ADP [cytosol] + H+ [cytosol] + Phosphatidylethanolamine (ditetradec-7-enoyl, n-C14:1) [periplasm] + Phosphate [cytosol]
   Genes: k141_3_40

117. Phosphatidylethanolamine transport via ABC system (n-C16:0, periplasm)
   ATP [cytosol] + H2O [cytosol] + Phosphatidylethanolamine (dihexadecanoyl, n-C16:0) [cytosol] => ADP [cytosol] + H+ [cytosol] + Phosphatidylethanolamine (dihexadecanoyl, n-C16:0) [periplasm] + Phosphate [cytosol]
   Genes: k141_3_40

118. Phosphatidylethanolamine transport via ABC system (n-C16:1, periplasm)
   ATP [cytosol] + H2O [cytosol] + Phosphatidylethanolamine (dihexadec-9enoyl, n-C16:1) [cytosol] => ADP [cytosol] + H+ [cytosol] + Phosphatidylethanolamine (dihexadec-9enoyl, n-C16:1) [periplasm] + Phosphate [cytosol]
   Genes: k141_3_40

119. Phosphatidylethanolamine transport via ABC system (n-C18:0, periplasm)
   ATP [cytosol] + H2O [cytosol] + Phosphatidylethanolamine (dioctadecanoyl, n-C18:0) [cytosol] => ADP [cytosol] + H+ [cytosol] + Phosphatidylethanolamine (dioctadecanoyl, n-C18:0) [periplasm] + Phosphate [cytosol]
   Genes: k141_3_40

120. Phosphatidylethanolamine transport via ABC system (n-C18:1, periplasm)
   ATP [cytosol] + H2O [cytosol] + Phosphatidylethanolamine (dioctadec-11-enoyl, n-C18:1) [cytosol] => ADP [cytosol] + H+ [cytosol] + Phosphatidylethanolamine (dioctadec-11-enoyl, n-C18:1) [periplasm] + Phosphate [cytosol]
   Genes: k141_3_40

121. Phosphatidylglycerol transport via ABC system (n-C12:0, periplasm)
   ATP [cytosol] + H2O [cytosol] + Phosphatidylglycerol (didodecanoyl, n-C12:0) [cytosol] => ADP [cytosol] + H+ [cytosol] + Phosphatidylglycerol (didodecanoyl, n-C12:0) [periplasm] + Phosphate [cytosol]
   Genes: k141_3_40

122. Phosphatidylglycerol transport via ABC system (n-C14:0, periplasm)
   ATP [cytosol] + H2O [cytosol] + Phosphatidylglycerol (ditetradecanoyl, n-C14:0) [cytosol] => ADP [cytosol] + H+ [cytosol] + Phosphatidylglycerol (ditetradecanoyl, n-C14:0) [periplasm] + Phosphate [cytosol]
   Genes: k141_3_40

123. Phosphatidylglycerol transport via ABC system (n-C14:1, periplasm)
   ATP [cytosol] + H2O [cytosol] + Phosphatidylglycerol (ditetradec-7-enoyl, n-C14:1) [cytosol] => ADP [cytosol] + H+ [cytosol] + Phosphatidylglycerol (ditetradec-7-enoyl, n-C14:1) [periplasm] + Phosphate [cytosol]
   Genes: k141_3_40

124. Phosphatidylglycerol transport via ABC system (n-C16:0, periplasm)
   ATP [cytosol] + H2O [cytosol] + Phosphatidylglycerol (dihexadecanoyl, n-C16:0) [cytosol] => ADP [cytosol] + H+ [cytosol] + Phosphatidylglycerol (dihexadecanoyl, n-C16:0) [periplasm] + Phosphate [cytosol]
   Genes: k141_3_40

125. Phosphatidylglycerol transport via ABC system (n-C16:1, periplasm)
   ATP [cytosol] + H2O [cytosol] + Phosphatidylglycerol (dihexadec-9-enoyl, n-C16:1) [cytosol] => ADP [cytosol] + H+ [cytosol] + Phosphatidylglycerol (dihexadec-9-enoyl, n-C16:1) [periplasm] + Phosphate [cytosol]
   Genes: k141_3_40

126. Phosphatidylglycerol transport via ABC system (n-C18:0, periplasm)
   ATP [cytosol] + H2O [cytosol] + Phosphatidylglycerol (dioctadecanoyl, n-C18:0) [cytosol] => ADP [cytosol] + H+ [cytosol] + Phosphatidylglycerol (dioctadecanoyl, n-C18:0) [periplasm] + Phosphate [cytosol]
   Genes: k141_3_40

127. Phosphatidylglycerol transport via ABC system (n-C18:1, periplasm)
   ATP [cytosol] + H2O [cytosol] + Phosphatidylglycerol (dioctadec-11-enoyl, n-C18:1) [cytosol] => ADP [cytosol] + H+ [cytosol] + Phosphatidylglycerol (dioctadec-11-enoyl, n-C18:1) [periplasm] + Phosphate [cytosol]
   Genes: k141_3_40

128. Phosphatidylglycerophosphate transport via ABC system (n-C12:0, periplasm)
   ATP [cytosol] + H2O [cytosol] + Phosphatidylglycerophosphate (didodecanoyl, n-C12:0) [cytosol] => ADP [cytosol] + H+ [cytosol] + Phosphatidylglycerophosphate (didodecanoyl, n-C12:0) [periplasm] + Phosphate [cytosol]
   Genes: k141_3_40

129. Phosphatidylglycerophosphate transport via ABC system (n-C14:0, periplasm)
   ATP [cytosol] + H2O [cytosol] + Phosphatidylglycerophosphate (ditetradecanoyl, n-C14:0) [cytosol] => ADP [cytosol] + H+ [cytosol] + Phosphatidylglycerophosphate (ditetradecanoyl, n-C14:0) [periplasm] + Phosphate [cytosol]
   Genes: k141_3_40

130. Phosphatidylglycerophosphate transport via ABC system (n-C14:1, periplasm)
   ATP [cytosol] + H2O [cytosol] + Phosphatidylglycerophosphate (ditetradec-7-enoyl, n-C14:1) [cytosol] => ADP [cytosol] + H+ [cytosol] + Phosphatidylglycerophosphate (ditetradec-7-enoyl, n-C14:1) [periplasm] + Phosphate [cytosol]
   Genes: k141_3_40

131. Phosphatidylglycerophosphate transport via ABC system (n-C16:0, periplasm)
   ATP [cytosol] + H2O [cytosol] + Phosphatidylglycerophosphate (dihexadecanoyl, n-C16:0) [cytosol] => ADP [cytosol] + H+ [cytosol] + Phosphatidylglycerophosphate (dihexadecanoyl, n-C16:0) [periplasm] + Phosphate [cytosol]
   Genes: k141_3_40

132. Phosphatidylglycerophosphate transport via ABC system (n-C16:1, periplasm)
   ATP [cytosol] + H2O [cytosol] + Phosphatidylglycerophosphate (dihexadec-9-enoyl, n-C16:1) [cytosol] => ADP [cytosol] + H+ [cytosol] + Phosphatidylglycerophosphate (dihexadec-9-enoyl, n-C16:1) [periplasm] + Phosphate [cytosol]
   Genes: k141_3_40

133. Phosphatidylglycerophosphate transport via ABC system (n-C18:0, periplasm)
   ATP [cytosol] + H2O [cytosol] + Phosphatidylglycerophosphate (dioctadecanoyl, n-C18:0) [cytosol] => ADP [cytosol] + H+ [cytosol] + Phosphatidylglycerophosphate (dioctadecanoyl, n-C18:0) [periplasm] + Phosphate [cytosol]
   Genes: k141_3_40

134. Phosphatidylglycerophosphate transport via ABC system (n-C18:1, periplasm)
   ATP [cytosol] + H2O [cytosol] + Phosphatidylglycerophosphate (dioctadec-11-enoyl, n-C18:1) [cytosol] => ADP [cytosol] + H+ [cytosol] + Phosphatidylglycerophosphate (dioctadec-11-enoyl, n-C18:1) [periplasm] + Phosphate [cytosol]
   Genes: k141_3_40

135. L-phenylalanine reversible transport via proton symport (periplasm)
   H+ [periplasm] + L-Phenylalanine [periplasm] => H+ [cytosol] + L-Phenylalanine [cytosol]
   Genes: k141_3_65

136. Na+/Propionate symporter (periplasm)
   Sodium [periplasm] + Propionate (n-C3:0) [periplasm] => Sodium [cytosol] + Propionate (n-C3:0) [cytosol]
   Genes: k141_35_32

137. L-proline transport via ABC system (periplasm)
   ATP [cytosol] + H2O [cytosol] + L-Proline [periplasm] => ADP [cytosol] + H+ [cytosol] + Phosphate [cytosol] + L-Proline [cytosol]
   Genes: k141_3_75 or k141_42_20 or (k141_21_106 and k141_21_51 and k141_21_53) or (k141_55_11 and k141_55_12 and k141_55_13 and k141_55_14)

138. L-proline reversible transport via proton symport (periplasm)
   H+ [periplasm] + L-Proline [periplasm] => H+ [cytosol] + L-Proline [cytosol]
   Genes: k141_21_44 or k141_3_65

139. Na+/Proline-L symporter (periplasm)
   Sodium [periplasm] + L-Proline [periplasm] => Sodium [cytosol] + L-Proline [cytosol]
   Genes: k141_35_32

140. Putrescine transport via ABC system (periplasm), EC 3.6.3.31
   ATP [cytosol] + H2O [cytosol] + Putrescine [periplasm] => ADP [cytosol] + H+ [cytosol] + Phosphate [cytosol] + Putrescine [cytosol]
   Genes: k141_2_29 or k141_41_27 or k141_53_9 or (k141_3_30 and k141_53_9)

141. Putrescine transport in via proton symport
   H+ [periplasm] + Putrescine [periplasm] => H+ [cytosol] + Putrescine [cytosol]
   Genes: k141_42_4

142. Quinate transport (periplasm)
   Quinate [periplasm] <=> Quinate [cytosol]

143. Quinateproton symport transport
   H+ [periplasm] + Quinate [periplasm] => H+ [cytosol] + Quinate [cytosol]
   Genes: k141_46_60

144. R 3 Hydroxy acid transport diffusion C142   periplasm
   3 hydroxy 5Z 8Z tetradecedienic acid [periplasm] <=> 3 hydroxy 5Z 8Z tetradecedienic acid [cytosol]

145. D-ribose transport via ABC system (periplasm), EC 3.6.3.17
   ATP [cytosol] + H2O [cytosol] + D-Ribose [periplasm] => ADP [cytosol] + H+ [cytosol] + Phosphate [cytosol] + D-Ribose [cytosol]
   Genes: k141_55_42 or (k141_21_66 and k141_55_42) or (k141_21_63 and k141_21_64 and k141_21_65) or (k141_21_63 and k141_21_65 and k141_21_66) or (k141_21_63 and k141_21_65 and k141_55_42) or (k141_21_65 and k141_27_7 and k141_3_23) or (k141_21_63 and k141_21_64 and k141_21_65 and k141_21_66)

146. Salmochelin S4 transport via ABC system periplasm
   ATP [cytosol] + H2O [cytosol] + Salmochelin-S4 [cytosol] => ADP [cytosol] + H+ [cytosol] + Phosphate [cytosol] + Salmochelin-S4 [periplasm]
   Genes: k141_3_41

147. Shikimate transport in via proton symport (periplasm)
   H+ [periplasm] + Shikimate [periplasm] => H+ [cytosol] + Shikimate [cytosol]
   Genes: k141_46_60

148. Sulfite transport via ABC system (periplasm)
   ATP [cytosol] + H2O [cytosol] + Sulfite [periplasm] => ADP [cytosol] + H+ [cytosol] + Phosphate [cytosol] + Sulfite [cytosol]
   Genes: k141_53_9

149. Sucrose transport via PEP:Pyr  (periplasm)
   Phosphoenolpyruvate [cytosol] + Sucrose [periplasm] => Pyruvate [cytosol] + Sucrose 6-phosphate [cytosol]
   Genes: k141_24_70 or k141_55_104

150. Trinitrotoluene transport via diffusion  periplasm to cytosol  irreversible
   2 4 6 Trinitrotoluene [periplasm] => 2 4 6 Trinitrotoluene [cytosol]

151. Trehalose transport via PEP:Pyr PTS (periplasm), EC 2.7.1.69
   Phosphoenolpyruvate [cytosol] + Trehalose [periplasm] => Pyruvate [cytosol] + Alpha,alpha'-Trehalose 6-phosphate [cytosol]
   Genes: k141_24_70

152. L-tryptophan reversible transport via proton symport (periplasm)
   H+ [periplasm] + L-Tryptophan [periplasm] => H+ [cytosol] + L-Tryptophan [cytosol]
   Genes: k141_3_65

153. L-tyrosine reversible transport via proton symport (periplasm)
   H+ [periplasm] + L-Tyrosine [periplasm] => H+ [cytosol] + L-Tyrosine [cytosol]
   Genes: k141_3_65

154. UHBZ1t LPAREN pp RPAREN
   4-Hydroxybenzoate [periplasm] + H+ [periplasm] => 4-Hydroxybenzoate [cytosol] + H+ [cytosol]
   Genes: k141_59_123

155. Uric acid transporter
   H+ [periplasm] + Urate [periplasm] => H+ [cytosol] + Urate [cytosol]
   Genes: k141_28_46

156. Uracil transport in via proton symport (periplasm)
   H+ [periplasm] + Uracil [periplasm] => H+ [cytosol] + Uracil [cytosol]
   Genes: k141_28_25 or k141_28_46

157. Urea transport via facilitate diffusion (periplasm)
   Urea [periplasm] <=> Urea [cytosol]
   Genes: k141_24_69

158. Xanthine transport in via proton symport (periplasm)
   H+ [periplasm] + Xanthine [periplasm] => H+ [cytosol] + Xanthine [cytosol]
   Genes: k141_28_25 or k141_28_46

159. D-xylose transport via ABC system (periplasm)
   ATP [cytosol] + H2O [cytosol] + D-Xylose [periplasm] => ADP [cytosol] + H+ [cytosol] + Phosphate [cytosol] + D-Xylose [cytosol]
   Genes: (k141_55_41 and k141_55_42) or (k141_55_41 and k141_55_42 and k141_55_43)

160. D-xylose transport in via proton symport (periplasm)
   H+ [periplasm] + D-Xylose [periplasm] => H+ [cytosol] + D-Xylose [cytosol]
   Genes: k141_55_105

161. Autoinducer-2 ABC transporter
   ATP [cytosol] + H2O [cytosol] + (2R,4S)-2-methyl-2,3,3,4-tetrahydroxytetrahydrofuran [periplasm] => ADP [cytosol] + H+ [cytosol] + (2R,4S)-2-methyl-2,3,3,4-tetrahydroxytetrahydrofuran [cytosol] + Phosphate [cytosol]
   Genes: k141_21_66 and k141_6_2

162. Quorum signal AI-2 exporter
   (2R,4S)-2-methyl-2,3,3,4-tetrahydroxytetrahydrofuran [cytosol] => (2R,4S)-2-methyl-2,3,3,4-tetrahydroxytetrahydrofuran [periplasm]

163. L-alanine transport via ABC system (periplasm)
   L-Alanine [periplasm] + ATP [cytosol] + H2O [cytosol] => ADP [cytosol] + L-Alanine [cytosol] + H+ [cytosol] + Phosphate [cytosol]
   Genes: k141_55_11 and k141_55_12 and k141_55_13 and k141_55_14

164. L-alanine export via facilited diffusion
   L-Alanine [cytosol] => L-Alanine [periplasm]

165. L-alanine transport in via proton symport (periplasm)
   L-Alanine [periplasm] + H+ [periplasm] => L-Alanine [cytosol] + H+ [cytosol]
   Genes: k141_3_61

166. Arsenate reversible transport via symport (periplasm)
   Arsenate [periplasm] + H+ [periplasm] => Arsenate [cytosol] + H+ [cytosol]
   Genes: k141_28_31

167. Arsenate transporter via sodium antiport (periplasm)
   Arsenate [cytosol] + Sodium [periplasm] => Arsenate [periplasm] + Sodium [cytosol]
   Genes: k141_54_51

168. Choline transport via ABC system (periplasm)
   ATP [cytosol] + Choline [periplasm] + H2O [cytosol] => ADP [cytosol] + Choline [cytosol] + H+ [cytosol] + Phosphate [cytosol]
   Genes: k141_6_6

169. Choline transport via proton antiport (periplasm)
   Choline [cytosol] + H+ [periplasm] => Choline [periplasm] + H+ [cytosol]

170. D-carnitine transport via ABC system (periplasm)
   ATP [cytosol] + D-Carnitine [periplasm] + H2O [cytosol] => ADP [cytosol] + D-Carnitine [cytosol] + H+ [cytosol] + Phosphate [cytosol]
   Genes: k141_3_75

171. L-carnitine/D-carnitine antiporter (periplasm)
   D-Carnitine [cytosol] + L-Carnitine [periplasm] => D-Carnitine [periplasm] + L-Carnitine [cytosol]

172. D-carnitine outward transport (H+ antiport)
   D-Carnitine [periplasm] + H+ [periplasm] => D-Carnitine [cytosol] + H+ [cytosol]
   Genes: k141_21_44

173. Chromate transport via ABC system (periplasm)
   ATP [cytosol] + Chromate [periplasm] + H2O [cytosol] => ADP [cytosol] + Chromate [cytosol] + H+ [cytosol] + Phosphate [cytosol]
   Genes: k141_53_9

174. Chromate transport out via proton antiport (cytoplasm to periplasm)
   Chromate [cytosol] + H+ [periplasm] => Chromate [periplasm] + H+ [cytosol]

175. L-cysteine export via ABC system (cytoplasm to periplasm), EC 3.6.3.21
   ATP [cytosol] + L-Cysteine [cytosol] + H2O [cytosol] => ADP [cytosol] + L-Cysteine [periplasm] + H+ [cytosol] + Phosphate [cytosol]
   Genes: k141_27_13 or (k141_23_55 and k141_27_13) or (k141_27_13 and k141_3_40)

176. L-cysteine uptake via ABC system (periplasm), EC 3.6.3.21
   ATP [cytosol] + L-Cysteine [periplasm] + H2O [cytosol] => ADP [cytosol] + L-Cysteine [cytosol] + H+ [cytosol] + Phosphate [cytosol]
   Genes: (k141_21_105 and k141_21_107 and k141_21_108) or (k141_21_107 and k141_21_108 and k141_41_33)

177. D-arabinose transport via ABC system (periplasm)
   D Arabinose [periplasm] + ATP [cytosol] + H2O [cytosol] => ADP [cytosol] + D Arabinose [cytosol] + H+ [cytosol] + Phosphate [cytosol]
   Genes: k141_55_42 or k141_55_45

178. D-arabinose transport via proton antiport (periplasm)
   D Arabinose [cytosol] + H+ [periplasm] => D Arabinose [periplasm] + H+ [cytosol]

179. D-arabinose transport via proton symport (periplasm)
   D Arabinose [periplasm] + H+ [periplasm] => D Arabinose [cytosol] + H+ [cytosol]
   Genes: k141_55_105

180. Glycine betaine transport via ABC system (periplasm)
   ATP [cytosol] + Glycine betaine [periplasm] + H2O [cytosol] => ADP [cytosol] + Glycine betaine [cytosol] + H+ [cytosol] + Phosphate [cytosol]
   Genes: k141_6_6

181. Glycine betaine transport via proton antiport (periplasm)
   Glycine betaine [cytosol] + H+ [periplasm] => Glycine betaine [periplasm] + H+ [cytosol]

182. Glycine betaine transport via proton symport (periplasm)
   Glycine betaine [periplasm] + H+ [periplasm] => Glycine betaine [cytosol] + H+ [cytosol]
   Genes: k141_21_44

183. Glycine transport in via proton symport (periplasm)
   Glycine [periplasm] + H+ [periplasm] => Glycine [cytosol] + H+ [cytosol]
   Genes: k141_3_61

184. Glycine transport via facillitated diffusion
   Glycine [cytosol] <=> Glycine [periplasm]
   Genes: k141_24_69

185. Glutathione export via ABC system (cytoplasm to periplasm)
   ATP [cytosol] + Reduced glutathione [cytosol] + H2O [cytosol] => ADP [cytosol] + Reduced glutathione [periplasm] + H+ [cytosol] + Phosphate [cytosol]
   Genes: k141_27_13 or k141_3_40 or (k141_23_55 and k141_27_13) or (k141_27_13 and k141_3_40)

186. Reduced glutathione via ABC system (periplasm)
   ATP [cytosol] + Reduced glutathione [periplasm] + H2O [cytosol] => ADP [cytosol] + Reduced glutathione [cytosol] + H+ [cytosol] + Phosphate [cytosol]
   Genes: (k141_59_114 and k141_59_115 and k141_59_153) or (k141_59_114 and k141_59_115 and k141_59_116 and k141_59_153)

187. H+/K+ gastric/non-gastric P-ATPase and ABC ATPase (periplasm), EC 3.6.3.10, 3.6.3.12
   ATP [cytosol] + H2O [cytosol] + Potassium [periplasm] => ADP [cytosol] + H+ [periplasm] + Potassium [cytosol] + Phosphate [cytosol]
   Genes: k141_33_10 and k141_33_8 and k141_33_9

188. Ammonium transport out via K+ antiport (periplasm)
   Potassium [cytosol] + Ammonium [periplasm] => Potassium [periplasm] + Ammonium [cytosol]
   Genes: k141_24_94

189. L-homoserineserine efflux via proton symport
   H+ [periplasm] + L-Homoserine [cytosol] => H+ [cytosol] + L-Homoserine [periplasm]
   Genes: k141_55_172

190. L homoserine via proton symport
   H+ [periplasm] + L-Homoserine [periplasm] => H+ [cytosol] + L-Homoserine [cytosol]

191. L-isoleucine transport via ABC system (periplasm)
   ATP [cytosol] + H2O [cytosol] + L-Isoleucine [periplasm] => ADP [cytosol] + H+ [cytosol] + L-Isoleucine [cytosol] + Phosphate [cytosol]
   Genes: (k141_21_106 and k141_21_51 and k141_21_53) or (k141_55_11 and k141_55_12 and k141_55_13 and k141_55_14)

192. L-isoleucine transport out via proton antiport (periplasm)
   H+ [periplasm] + L-Isoleucine [cytosol] => H+ [cytosol] + L-Isoleucine [periplasm]
   Genes: k141_55_176

193. L-isoleucine reversible transport via proton symport (periplasm)
   H+ [periplasm] + L-Isoleucine [periplasm] => H+ [cytosol] + L-Isoleucine [cytosol]
   Genes: k141_5_48

194. Lactose transport via proton aniport (periplasm)
   H+ [periplasm] + Lactose [cytosol] => H+ [cytosol] + Lactose [periplasm]

195. Lactose transport via proton symport (periplasm)
   H+ [periplasm] + Lactose [periplasm] => H+ [cytosol] + Lactose [cytosol]
   Genes: k141_21_136

196. L-leucine transport via ABC system (periplasm)
   ATP [cytosol] + H2O [cytosol] + L-Leucine [periplasm] => ADP [cytosol] + H+ [cytosol] + L-Leucine [cytosol] + Phosphate [cytosol]
   Genes: (k141_21_106 and k141_21_51 and k141_21_53) or (k141_55_11 and k141_55_12 and k141_55_13 and k141_55_14)

197. L-leucine transport out via proton antiport (periplasm)
   H+ [periplasm] + L-Leucine [cytosol] => H+ [cytosol] + L-Leucine [periplasm]
   Genes: k141_55_176

198. L-leucine reversible transport via proton symport (periplasm)
   H+ [periplasm] + L-Leucine [periplasm] => H+ [cytosol] + L-Leucine [cytosol]
   Genes: k141_5_48

199. L-methionine transport via ABC system (periplasm)
   ATP [cytosol] + H2O [cytosol] + L-Methionine [periplasm] => ADP [cytosol] + H+ [cytosol] + L-Methionine [cytosol] + Phosphate [cytosol]
   Genes: (k141_1_16 and k141_1_17) or (k141_1_17 and k141_1_18) or (k141_21_106 and k141_21_51 and k141_21_53)

200. L-methionine tranport out via proton antiport (periplasm)
   H+ [periplasm] + L-Methionine [cytosol] => H+ [cytosol] + L-Methionine [periplasm]
   Genes: k141_55_176

201. Manganese transport in via permease (no H+)
   Manganese [cytosol] => Manganese [periplasm]
   Genes: k141_24_48

202. Manganese (Mn+2) transport in via proton symport (periplasm)
   H+ [periplasm] + Manganese [periplasm] => H+ [cytosol] + Manganese [cytosol]
   Genes: k141_27_2 or k141_42_119

203. Spermidine transport via ABC system (periplasm), EC 3.6.3.31
   ATP [cytosol] + H2O [cytosol] + Spermidine [periplasm] => ADP [cytosol] + H+ [cytosol] + Phosphate [cytosol] + Spermidine [cytosol]
   Genes: k141_2_29 or k141_53_9 or (k141_3_30 and k141_53_9)

204. Spermidine transport out via proton antiport (periplasm)
   H+ [periplasm] + Spermidine [cytosol] => H+ [cytosol] + Spermidine [periplasm]

205. L-threonine transport via ABC system (periplasm)
   ATP [cytosol] + H2O [cytosol] + L-Threonine [periplasm] => ADP [cytosol] + H+ [cytosol] + Phosphate [cytosol] + L-Threonine [cytosol]
   Genes: k141_55_11 and k141_55_12 and k141_55_13 and k141_55_14

206. L-threonine efflux transport via proton antiport (periplasm)
   H+ [periplasm] + L-Threonine [cytosol] => H+ [cytosol] + L-Threonine [periplasm]
   Genes: k141_55_172

207. L-valine transport via ABC system (periplasm)
   ATP [cytosol] + H2O [cytosol] + L-Valine [periplasm] => ADP [cytosol] + H+ [cytosol] + Phosphate [cytosol] + L-Valine [cytosol]
   Genes: (k141_21_106 and k141_21_51 and k141_21_53) or (k141_55_11 and k141_55_12 and k141_55_13 and k141_55_14)

208. L-valine transport out via proton antiport (periplasm)
   H+ [periplasm] + L-Valine [cytosol] => H+ [cytosol] + L-Valine [periplasm]
   Genes: k141_55_176

209. L-valine reversible transport via proton symport (periplasm)
   H+ [periplasm] + L-Valine [periplasm] => H+ [cytosol] + L-Valine [cytosol]
   Genes: k141_5_48